One subsystem of 749219.3 (emmamglass/PATHGENN), a genome-scale metabolic model of Moraxella catarrhalis RH4: 4 reactions and 4 genes.
The model file names no subsystems; reactions are grouped by the subsystem or pathway that their identifiers have in BiGG, VMH, KEGG or MetaCyc, so a group may be only a fragment of its pathway.
Gene identifiers with a prefix, such as palk:PSAKL28_05920, appear to be sequence matches in KEGG and can belong to other species.

reaction | equation | compartment | EC | gene rule | PMID
Toluene,NADPH:oxogen oxidoreductase (2-hydroxylating) | Toluol + NADPH + O2 + H+ => o-Cresol + H2O + NADP | cytosol | 1.14.13.7 | palk:PSAKL28_05920 or aaqu:D3M96_09760 | -
o-Cresol,NADPH:oxogen oxidoreductase (2-hydroxylating) | NADPH + O2 + H+ + o-Cresol => 3-Methylcatechol + H2O + NADP | cytosol | 1.14.13.7 | palk:PSAKL28_05920 or aaqu:D3M96_09760 | -
Dienelactone Hydrolase | 2-Chloro-5-methyl-cis-dienelactone + H2O <=> 2-Chloro-5-methylmaleylacetate + H+ | cytosol | 3.1.1.45 | nmv:NITMOv2_1414 or xba:C7S18_18470 | -
Dienelactone Hydrolase | 3-Chloro-2-methylmaleylacetate + H+ => 3-Chloro-2-methyldienelactone + H2O | cytosol | 3.1.1.45 | nmv:NITMOv2_1414 or xba:C7S18_18470 | -

Genes: palk:PSAKL28_05920, aaqu:D3M96_09760, nmv:NITMOv2_1414, xba:C7S18_18470

Subsystem: Toluene degradation